Model Exported from COBRA Toolbox (emilpaulitz/PCM): Carotenoid metabolism
Organism: an organism or community that the file does not name
37 reactions and 12 genes.

1. geranylgeranyl-diphosphate:geranylgeranyl-diphosphate geranylgeranyltransferase (prephytoene-diphosphate-forming); 2.5.2.32, EC 2.5.1.32, 2.5.1.148
   2 Geranylgeranyl_diphosphate <-> Diphosphate, Pyrophosphate + Prephytoene diphosphate  (chloroplast)
   Genes: ATSah_0_5G24840

2. prephytoene diphosphate:geranylgeranyl-diphosphate geranylgeranyltransferase; 2.5.2.32, EC 2.5.1.32
   Prephytoene diphosphate <-> Diphosphate, Pyrophosphate + 15-cis-Phytoene  (chloroplast)
   Genes: At5g17230

3. 15-cis-phytoene:plastoquinone oxidoreductase, EC 1.3.5.5
   15-cis-Phytoene + 2 Plastoquinone-9 -> 2 Plastoquinol-9 + 9,15,9'-tricis-zeta-Carotene  (chloroplast)
   Genes: ATSah_0_4G22040

4. 9,15,9'-tricis-zeta-carotene cis-trans-isomerase, EC 5.2.1.12
   9,15,9'-tricis-zeta-Carotene <-> 9,9'-dicis-zeta-Carotene  (chloroplast)
   Genes: At1g10830

5. 15-cis-phytoene:plastoquinone oxidoreductase, EC 1.3.5.5
   15-cis-Phytoene + Plastoquinone-9 -> Plastoquinol-9 + 15,9'-dicis-Phytofluene  (chloroplast)
   Genes: ATSah_0_4G22040

6. 15,9'-dicis-phytofluene:plastoquinone oxidoreductase, EC 1.3.5.5
   Plastoquinone-9 + 15,9'-dicis-Phytofluene -> Plastoquinol-9 + 9,15,9'-tricis-zeta-Carotene  (chloroplast)
   Genes: ATSah_0_4G22040

7. prephytoene diphosphate:geranylgeranyl-diphosphate geranylgeranyltransferase; 2.5.2.32, EC 2.5.1.32
   Prephytoene diphosphate -> Diphosphate, Pyrophosphate + all-trans-Phytoene  (chloroplast)
   Genes: ATSah_0_5G24840

8. 15-cis-phytoene:plastoquinone oxidoreductase, EC 1.3.5.5
   NAD+ + all-trans-Phytoene -> NADH + H+, proton + all-trans-Phytofluene  (chloroplast)
   Genes: ATSah_0_4G22040

9. zeta-Carotene, hydrogen-donor:oxygen oxidoreductase, EC 1.3.5.6, 1.3.99.30
   NADH + O2, oxygen + H+, proton + all-trans-zeta-Carotene -> 2 H2O, water + NAD+ + all-trans-Neurosporene  (chloroplast)

10. alpha-carotene,reduced ferredoxin [iron-sulfur] cluster:oxygen 3-oxidoreductase, EC 1.14.15.24
   O2, oxygen + 2 H+, proton + 2 Reduced ferredoxin + alpha-Carotene <-> H2O, water + 2 Oxidized ferredoxin + Zeinoxanthin  (chloroplast)
   Genes: ATSah_0_4G33940 or ATSah_0_5G50930

11. zeinoxanthin,[reduced NADPH---hemoprotein reductase]:oxygen oxidoreductase (3-hydroxylating), EC 1.14.14.158
   O2, oxygen + H+, proton + [Reduced NADPH---hemoprotein reductase] + Zeinoxanthin <-> H2O, water + [Oxidized NADPH---hemoprotein reductase] + Lutein  (chloroplast)
   Genes: ATSah_0_3G48390

12. echinenone,reduced ferredoxin [iron-sulfur] cluster:oxygen 3-oxidoreductase, EC 1.14.15.24
   O2, oxygen + 2 H+, proton + 2 Reduced ferredoxin + Echinenone <-> H2O, water + 2 Oxidized ferredoxin + 3'-Hydroxyechinenone  (chloroplast)
   Genes: ATSah_0_4G33940 or ATSah_0_5G50930

13. echinenone,reduced ferredoxin [iron-sulfur] cluster:oxygen 3-oxidoreductase, EC 1.14.15.24
   O2, oxygen + 2 H+, proton + 2 Reduced ferredoxin + Echinenone <-> H2O, water + 2 Oxidized ferredoxin + 3-Hydroxyechinenone  (chloroplast)
   Genes: ATSah_0_4G33940 or ATSah_0_5G50930

14. 3'-hydroxyechinenone,reduced ferredoxin [iron-sulfur] cluster:oxygen 3-oxidoreductase, EC 1.14.15.24
   O2, oxygen + 2 H+, proton + 2 Reduced ferredoxin + 3'-Hydroxyechinenone <-> H2O, water + 2 Oxidized ferredoxin + Adonixanthin  (chloroplast)
   Genes: ATSah_0_4G33940 or ATSah_0_5G50930

15. 3-hydroxyechinenone,reduced ferredoxin [iron-sulfur] cluster:oxygen 3-oxidoreductase, EC 1.14.15.24
   O2, oxygen + 2 H+, proton + 2 Reduced ferredoxin + 3-Hydroxyechinenone <-> H2O, water + 2 Oxidized ferredoxin + Adonixanthin  (chloroplast)
   Genes: ATSah_0_4G33940 or ATSah_0_5G50930

16. alpha-carotene,[reduced NADPH---hemoprotein reductase]:oxygen oxidoreductase (3-hydroxylating), EC 1.14.14.158
   O2, oxygen + H+, proton + [Reduced NADPH---hemoprotein reductase] + alpha-Carotene <-> H2O, water + [Oxidized NADPH---hemoprotein reductase] + alpha-Cryptoxanthin  (chloroplast)
   Genes: ATSah_0_3G48390

17. alpha-cryptoxanthin,reduced ferredoxin [iron-sulfur] cluster:oxygen 3-oxidoreductase, EC 1.14.15.24
   O2, oxygen + 2 H+, proton + 2 Reduced ferredoxin + alpha-Cryptoxanthin <-> H2O, water + 2 Oxidized ferredoxin + Lutein  (chloroplast)
   Genes: ATSah_0_4G33940 or ATSah_0_5G50930

18. rxn04770
   O2, oxygen + 2 alpha-Zeacarotene <-> 2 H2O, water + 2 delta-Carotene  (chloroplast)
   Note: GPR unknown but connects the carotenoid metabolism

19. carotenoid beta-end group lyase (decyclizing); 5.5.1.19
   delta-Carotene -> alpha-Carotene  (chloroplast)

20. carotenoid psi-end group lyase (decyclizing); 5.5.1.18
   delta-Carotene <-> epsilon-Carotene  (chloroplast)
   Genes: At5g57030

21. cytochrome P-450 reductase, EC 1.6.2.4
   NADPH + [Oxidized NADPH---hemoprotein reductase] <-> NADP+ + [Reduced NADPH---hemoprotein reductase]  (chloroplast)
   Note: Probably in the ER; noother way to reduce this compound was found

22. Neurosporene, hydrogen-donor:oxygen oxidoreductase, EC 1.3.5.6, 1.3.99.30
   NADH + O2, oxygen + H+, proton + all-trans-Neurosporene -> 2 H2O, water + NAD+ + Lycopene  (chloroplast)

23. carotenoid beta-end group lyase (decyclizing), EC 5.5.1.19
   Lycopene -> gamma-carotene  (chloroplast)

24. carotenoid beta-end group lyase (decyclizing), EC 5.5.1.19
   gamma-carotene -> beta-Carotene  (chloroplast)

25. beta-carotene,reduced ferredoxin [iron-sulfur] cluster:oxygen 3-oxidoreductase, EC 1.14.15.24
   O2, oxygen + 2 H+, proton + 2 Reduced ferredoxin + beta-Carotene -> H2O, water + 2 Oxidized ferredoxin + beta-Cryptoxanthin  (chloroplast)
   Genes: ATSah_0_4G33940 or ATSah_0_5G50930

26. beta-cryptoxanthin,reduced ferredoxin [iron-sulfur] cluster:oxygen 3-oxidoreductase, EC 1.14.15.24
   O2, oxygen + 2 H+, proton + 2 Reduced ferredoxin + beta-Cryptoxanthin -> H2O, water + 2 Oxidized ferredoxin + Zeaxanthin  (chloroplast)
   Genes: ATSah_0_4G33940 or ATSah_0_5G50930

27. zeaxanthin,NADH:oxygen oxidoreductase, EC 1.14.15.21
   O2, oxygen + 2 H+, proton + 2 Reduced ferredoxin + Zeaxanthin -> H2O, water + 2 Oxidized ferredoxin + Antheraxanthin  (chloroplast)
   Genes: ATSah_0_5G65240

28. zeaxanthin,NADH:oxygen oxidoreductase, EC 1.14.15.21
   O2, oxygen + 2 H+, proton + 2 Reduced ferredoxin + Antheraxanthin -> H2O, water + 2 Oxidized ferredoxin + Violaxanthin  (chloroplast)
   Genes: ATSah_0_5G65240

29. violaxanthin:ascorbate oxidoreductase, EC 1.23.5.1
   Ascorbate + Violaxanthin -> H2O, water + Dehydroascorbate + Antheraxanthin  (chloroplast)
   Genes: ATSah_0_1G17360

30. antheraxanthin:ascorbate oxidoreductase, EC 1.23.5.1
   Ascorbate + Antheraxanthin -> H2O, water + Dehydroascorbate + Zeaxanthin  (chloroplast)
   Genes: ATSah_0_1G17360

31. zeaxanthin,NADH:oxygen oxidoreductase, EC 1.14.15.21
   2 O2, oxygen + 4 H+, proton + 4 Reduced ferredoxin + Zeaxanthin -> 2 H2O, water + 4 Oxidized ferredoxin + Violaxanthin  (chloroplast)
   Genes: ATSah_0_5G65240

32. beta-carotene,reduced ferredoxin [iron-sulfur] cluster:oxygen 3-oxidoreductase, EC 1.14.15.24
   2 O2, oxygen + 4 H+, proton + 4 Reduced ferredoxin + beta-Carotene -> 2 H2O, water + 4 Oxidized ferredoxin + Zeaxanthin  (chloroplast)
   Genes: ATSah_0_4G33940 or ATSah_0_5G50930

33. carotenoid psi-end group lyase (decyclizing); 5.5.1.18
   Lycopene -> delta-Carotene  (chloroplast)
   Genes: ATSah_0_5G55260

34. carotenoid psi-end group lyase (decyclizing); 5.5.1.18
   all-trans-Neurosporene <-> alpha-Zeacarotene  (chloroplast)
   Genes: At5g57030

35. carotenoid beta-end group lyase (decyclizing); 5.5.1.19
   all-trans-Neurosporene <-> beta-Zeacarotene  (chloroplast)
   Genes: At3g10230

36. carotenoid beta-end group lyase (decyclizing); 5.5.1.19
   beta-Zeacarotene <-> 7,8-Dihydro-beta-carotene  (chloroplast)
   Genes: At3g10230

37. 15-cis-phytoene:acceptor oxidoreductase, EC 1.3.5.5, 1.3.99.30
   NAD+ + all-trans-Phytofluene -> NADH + H+, proton + all-trans-zeta-Carotene  (chloroplast)
   Genes: ATSah_0_4G22040